One subsystem of S1SBMLmodel (MolecularBioinformatics/NAD-GSMM), a genome-scale metabolic model of Homo sapiens: 10 reactions and 17 genes.

- CoA + NAD + Pyruvate → Acetyl-CoA + CO2 + NADH in the unknownCompartment2. PDHm Pyruvate + CoA + NAD+ --> Acetyl-CoA + CO2 + NADH + H+ (EC 1.2.4.1, 2.3.1.12, 1.8.1.4), encoded by PDHA1 and PDHB and DLAT and DLD.
- Acetyl-CoA + H2O + Oxaloacetate → Citrate + CoA + H in the unknownCompartment2. CSm Acetyl-CoA + H2O + Oxaloacetate --> Citrate + CoA (EC 2.3.3.1), encoded by CS.
- Citrate ⇌ Isocitrate in the unknownCompartment2. ACONTm Citrate -> Isocitrate (EC 4.2.1.3), encoded by ACO2.
- Isocitrate + NAD → 2-Oxoglutarate + CO2 + NADH in the unknownCompartment2. ICDHxm Isocitrate + NAD(+) = 2-oxoglutarate + CO(2) + NADH (EC 1.1.1.41), encoded by IDH3A and IDH3B and IDH3G.
- Isocitrate + NADP ⇌ 2-Oxoglutarate + CO2 + NADPH in the unknownCompartment2. ICDHyrm Isocitrate + NADP(+) -> 2-oxoglutarate + CO(2) + NADPH (EC 1.1.1.42), encoded by IDH2.
- 2-Oxoglutarate + CoA + NAD → CO2 + NADH + Succinyl-CoA in the unknownCompartment2. AKGDm 2-Oxoglutarate + CoA + NAD+ --> Succinyl-CoA + CO2 + NADH + H+ (EC 1.2.4.2, 1.8.1.4, 2.3.1.61), encoded by OGDH and DLST and DLD.
- CoA + GTP + Succinate ⇌ GDP + Orthophosphate + Succinyl-CoA in the unknownCompartment2. SUCOAS1m GTP + Succinate + CoA --> GDP + Orthophosphate + Succinyl-CoA (EC 6.2.1.4), encoded by SUCLG1 and SUCLG2.
- ATP + CoA + Succinate ⇌ ADP + Orthophosphate + Succinyl-CoA in the unknownCompartment2. SUCOASm ATP + Succinate + CoA --> ADP + Orthophosphate + Succinyl-CoA (EC 6.2.1.5), encoded by SUCLA2.
- Fumarate + H2O ⇌ (S)-Malate in the unknownCompartment2. FUMm Fumarate + H2O --> (S)-Malate (EC 4.2.1.2), encoded by FH.
- (S)-Malate + NAD ⇌ H + NADH + Oxaloacetate in the unknownCompartment2. MDHm (S)-Malate + NAD+ --> Oxaloacetate + NADH + H+ (EC 1.1.1.37), encoded by MDH2.

Genes: PDHA1, PDHB, DLAT, DLD, CS, ACO2, IDH3A, IDH3B, IDH3G, IDH2, OGDH, DLST, SUCLG1, SUCLG2, SUCLA2, FH, MDH2

Subsystem: TCA cycle